One subsystem of Streptococcus_criceti_MAG_02_testmultiplegenomes (TheMEMOLab/SalmonMicrobialGenomeAtlas_SMGA), a genome-scale metabolic model of Streptococcus criceti: 89 reactions and 14 genes.

1. diacylglycerol kinase (n-C18:0)
   1,2-Diacyl-sn-glycerol (dioctadecanoyl, n-C18:0) + ATP -> ADP + H+ + 1,2-dioctadecanoyl-sn-glycerol 3-phosphate  (cytosol)

2. CDP-diacylglycerol synthetase (n-C18:0), EC 2.7.7.41
   CTP + H+ + 1,2-dioctadecanoyl-sn-glycerol 3-phosphate -> CDP-1,2-dioctadecanoylglycerol + Diphosphate  (cytosol)
   Genes: Streptococcus_criceti_MAG_02__testmultiplegenomes.RAST.CDS.3125

3. Phosphatidylglycerol synthase (n-C18:0), EC 2.7.8.5
   CDP-1,2-dioctadecanoylglycerol + Glycerol 3-phosphate -> CMP + H+ + Phosphatidylglycerophosphate (dioctadecanoyl, n-C18:0)  (cytosol)
   Genes: Streptococcus_criceti_MAG_02__testmultiplegenomes.RAST.CDS.3310 or Streptococcus_criceti_MAG_02__testmultiplegenomes.RAST.CDS.2205

4. phosphatidylglycerol phosphate phosphatase (n-C18:0), EC 3.1.3.27
   H2O + Phosphatidylglycerophosphate (dioctadecanoyl, n-C18:0) -> Phosphatidylglycerol (dioctadecanoyl, n-C18:0) + phosphate  (cytosol)

5. stearoyl-cardiolipin synthase
   2 Phosphatidylglycerol (dioctadecanoyl, n-C18:0) <-> cardiolipin (tetraoctadecanoyl, n-C18:0) + Glycerol  (cytosol)

6. Glycerol dehydrogenase, EC 1.1.1.6
   Glycerol + NAD+ -> glycerone + H+ + NADH  (cytosol)
   Genes: Streptococcus_criceti_MAG_02__testmultiplegenomes.RAST.CDS.1835

7. Glycerol Kinase, EC 2.7.1.30
   ATP + Glycerol -> ADP + Glycerol 3-phosphate + H+  (cytosol)

8. glycerol-3-phosphate acyltransferase (C12:0), EC 2.3.1.15
   Dodecanoyl-ACP (n-C12:0ACP) + Glycerol 3-phosphate -> 1-acyl-sn-glycerol 3-phosphate(2-) + acyl carrier protein  (cytosol)
   Genes: Streptococcus_criceti_MAG_02__testmultiplegenomes.RAST.CDS.904 or Streptococcus_criceti_MAG_02__testmultiplegenomes.RAST.CDS.3360 or Streptococcus_criceti_MAG_02__testmultiplegenomes.RAST.CDS.3246

9. Lysophospholipase L1 (2-acylglycerophosphotidate, n-C12:0)
   1-acyl-sn-glycerol 3-phosphate(2-) + H2O -> laurate + Glycerol 3-phosphate + H+  (cytosol)
   Genes: Streptococcus_criceti_MAG_02__testmultiplegenomes.RAST.CDS.1578

10. glycerol-3-phosphate acyltransferase (C14:1), EC 2.3.1.15
   Glycerol 3-phosphate + cis-tetradec-7-enoyl-[acyl-carrier protein] (n-C14:1) -> 1-tetradec-7-enoyl-sn-glycerol 3-phosphate + acyl carrier protein  (cytosol)
   Genes: Streptococcus_criceti_MAG_02__testmultiplegenomes.RAST.CDS.904 or Streptococcus_criceti_MAG_02__testmultiplegenomes.RAST.CDS.3246 or Streptococcus_criceti_MAG_02__testmultiplegenomes.RAST.CDS.3360

11. Lysophospholipase L1 (2-acylglycerophosphotidate, n-C14:1)
   1-tetradec-7-enoyl-sn-glycerol 3-phosphate + H2O -> Glycerol 3-phosphate + H+ + tetradecenoate (n-C14:1)  (cytosol)
   Genes: Streptococcus_criceti_MAG_02__testmultiplegenomes.RAST.CDS.1578

12. glycerol-3-phosphate acyltransferase (C16:0), EC 2.3.1.15
   Glycerol 3-phosphate + Palmitoyl-ACP (n-C16:0ACP) -> 1-hexadecanoyl-sn-glycerol 3-phosphate + acyl carrier protein  (cytosol)
   Genes: Streptococcus_criceti_MAG_02__testmultiplegenomes.RAST.CDS.904 or Streptococcus_criceti_MAG_02__testmultiplegenomes.RAST.CDS.3360 or Streptococcus_criceti_MAG_02__testmultiplegenomes.RAST.CDS.3246

13. Lysophospholipase L1 (2-acylglycerophosphotidate, n-C16:0)
   1-hexadecanoyl-sn-glycerol 3-phosphate + H2O -> Glycerol 3-phosphate + H+ + Hexadecanoate (n-C16:0)  (cytosol)
   Genes: Streptococcus_criceti_MAG_02__testmultiplegenomes.RAST.CDS.1578

14. glycerol-3-phosphate dehydrogenase (ubiquinone-8)
   Glycerol 3-phosphate + Ubiquinone-8 -> Dihydroxyacetone phosphate + Ubiquinol-8  (cytosol)
   Genes: Streptococcus_criceti_MAG_02__testmultiplegenomes.RAST.CDS.3432

15. glycerol-3-phosphate dehydrogenase (menaquinone-8)
   Glycerol 3-phosphate + Menaquinone 8 -> Dihydroxyacetone phosphate + Menaquinol 8  (cytosol)
   Genes: Streptococcus_criceti_MAG_02__testmultiplegenomes.RAST.CDS.3432

16. glycerol-3-phosphate dehydrogenase (demethylmenaquinone-8), EC 1.1.99.5
   2-Demethylmenaquinone 8 + Glycerol 3-phosphate -> 2-Demethylmenaquinol 8 + Dihydroxyacetone phosphate  (cytosol)
   Genes: Streptococcus_criceti_MAG_02__testmultiplegenomes.RAST.CDS.3432

17. glycerol 3 phosphate dehydrogenase FAD
   FAD + Glycerol 3-phosphate -> Dihydroxyacetone phosphate + FADH2  (cytosol)
   Genes: Streptococcus_criceti_MAG_02__testmultiplegenomes.RAST.CDS.3432

18. Phosphatidylglycerol synthase (n-C12:0), EC 2.7.8.5
   CDP-1,2-didodecanoylglycerol + Glycerol 3-phosphate -> CMP + H+ + Phosphatidylglycerophosphate (didodecanoyl, n-C12:0)  (cytosol)
   Genes: Streptococcus_criceti_MAG_02__testmultiplegenomes.RAST.CDS.3310 or Streptococcus_criceti_MAG_02__testmultiplegenomes.RAST.CDS.2205

19. Phosphatidylglycerol synthase (n-C14:0)
   CDP-1,2-ditetradecanoylglycerol + Glycerol 3-phosphate -> CMP + H+ + Phosphatidylglycerophosphate (ditetradecanoyl, n-C14:0)  (cytosol)
   Genes: Streptococcus_criceti_MAG_02__testmultiplegenomes.RAST.CDS.3310 or Streptococcus_criceti_MAG_02__testmultiplegenomes.RAST.CDS.2205

20. Phosphatidylglycerol synthase (n-C14:1)
   CDP-1,2-ditetradec-7-enoylglycerol + Glycerol 3-phosphate -> CMP + H+ + Phosphatidylglycerophosphate (ditetradec-7-enoyl, n-C14:1)  (cytosol)
   Genes: Streptococcus_criceti_MAG_02__testmultiplegenomes.RAST.CDS.3310 or Streptococcus_criceti_MAG_02__testmultiplegenomes.RAST.CDS.2205

21. Phosphatidylglycerol synthase (n-C16:0), EC 2.7.8.5
   CDP-1,2-dihexadecanoylglycerol + Glycerol 3-phosphate -> CMP + H+ + Phosphatidylglycerophosphate (dihexadecanoyl, n-C16:0)  (cytosol)
   Genes: Streptococcus_criceti_MAG_02__testmultiplegenomes.RAST.CDS.3310 or Streptococcus_criceti_MAG_02__testmultiplegenomes.RAST.CDS.2205

22. Phosphatidylglycerol synthase (n-C16:1), EC 2.7.8.5
   CDP-1,2-dihexadec-9-enoylglycerol + Glycerol 3-phosphate -> CMP + H+ + Phosphatidylglycerophosphate (dihexadec-9-enoyl, n-C16:1)  (cytosol)
   Genes: Streptococcus_criceti_MAG_02__testmultiplegenomes.RAST.CDS.2205 or Streptococcus_criceti_MAG_02__testmultiplegenomes.RAST.CDS.3310

23. Phosphatidylglycerol synthase (n-C18:1), EC 2.7.8.5
   CDP-1,2-dioctadec-11-enoylglycerol + Glycerol 3-phosphate -> CMP + H+ + Phosphatidylglycerophosphate (dioctadec-11-enoyl, n-C18:1)  (cytosol)
   Genes: Streptococcus_criceti_MAG_02__testmultiplegenomes.RAST.CDS.3310 or Streptococcus_criceti_MAG_02__testmultiplegenomes.RAST.CDS.2205

24. anteisopentadecanoyl-CDPdiacylglycerolsn-glycerol-3-phosphate 3-phosphatidyltransferase
   CDP-1,2-dianteisopentadecanoylglycerol (12-methyl-tetradecanoyl, anteiso-C15) + Glycerol 3-phosphate -> CMP + H+ + Phosphatidylglycerophosphate (12-methyl-tetradecanoyl, anteiso-C15)  (cytosol)
   Genes: Streptococcus_criceti_MAG_02__testmultiplegenomes.RAST.CDS.2205 or Streptococcus_criceti_MAG_02__testmultiplegenomes.RAST.CDS.3310

25. anteisoheptadecanoyl-CDPdiacylglycerolsn-glycerol-3-phosphate 3-phosphatidyltransferase
   CDP-1,2-dianteisoheptadecanoylglycerol (14-methyl-hexadecanoyl, anteiso-C17) + Glycerol 3-phosphate -> CMP + H+ + Phosphatidylglycerophosphate (14-methyl-hexadecanoyl, anteiso-C17)  (cytosol)
   Genes: Streptococcus_criceti_MAG_02__testmultiplegenomes.RAST.CDS.2205 or Streptococcus_criceti_MAG_02__testmultiplegenomes.RAST.CDS.3310

26. isotetradecanoyl-CDPdiacylglycerolsn-glycerol-3-phosphate 3-phosphatidyltransferase
   CDP-1,2-diisotetradecanoylglycerol (12-methyl-tridecanoyl, iso-C14) + Glycerol 3-phosphate -> CMP + H+ + Phosphatidylglycerophosphate (12-methyltridecanoyl, iso-C14)  (cytosol)
   Genes: Streptococcus_criceti_MAG_02__testmultiplegenomes.RAST.CDS.3310 or Streptococcus_criceti_MAG_02__testmultiplegenomes.RAST.CDS.2205

27. isopentadecanoyl-CDPdiacylglycerolsn-glycerol-3-phosphate 3-phosphatidyltransferase
   CDP-1,2-diisopentadecanoylglycerol (13-methyl-tetradecanoyl, iso-C15) + Glycerol 3-phosphate -> CMP + H+ + Phosphatidylglycerophosphate (13-methyltetradecanoyl, iso-C15)  (cytosol)
   Genes: Streptococcus_criceti_MAG_02__testmultiplegenomes.RAST.CDS.2205 or Streptococcus_criceti_MAG_02__testmultiplegenomes.RAST.CDS.3310

28. isohexadecanoyl-CDPdiacylglycerolsn-glycerol-3-phosphate 3-phosphatidyltransferase
   CDP-1,2-diisohexadecanoylglycerol (14-methyl-pentadecanoyl, iso-C16) + Glycerol 3-phosphate -> CMP + H+ + Phosphatidylglycerophosphate (14-methylpentadecanoyl, iso-C16)  (cytosol)
   Genes: Streptococcus_criceti_MAG_02__testmultiplegenomes.RAST.CDS.3310 or Streptococcus_criceti_MAG_02__testmultiplegenomes.RAST.CDS.2205

29. isoheptadecanoyl-CDPdiacylglycerolsn-glycerol-3-phosphate 3-phosphatidyltransferase
   CDP-1,2-diisoheptadecanoylglycerol (15-methyl-hexadecanoyl, iso-C17) + Glycerol 3-phosphate -> CMP + H+ + Phosphatidylglycerophosphate (15-methyl-hexadecanoyl, iso-C17)  (cytosol)
   Genes: Streptococcus_criceti_MAG_02__testmultiplegenomes.RAST.CDS.2205 or Streptococcus_criceti_MAG_02__testmultiplegenomes.RAST.CDS.3310

30. hexadecanoyl-ACP[acyl-carrier-protein] transferase
   CoA + Palmitoyl-ACP (n-C16:0ACP) <-> acyl carrier protein + Palmitoyl-CoA (n-C16:0CoA)  (cytosol)
   Genes: Streptococcus_criceti_MAG_02__testmultiplegenomes.RAST.CDS.2684

31. stearyl-ACP[acyl-carrier-protein] transferase
   CoA + Octadecanoyl-ACP (n-C18:0ACP) <-> acyl carrier protein + Stearoyl-CoA (n-C18:0CoA)  (cytosol)
   Genes: Streptococcus_criceti_MAG_02__testmultiplegenomes.RAST.CDS.2684 or Streptococcus_criceti_MAG_02__testmultiplegenomes.RAST.CDS.1570

32. tetradecanoyl-ACP[acyl-carrier-protein] transferase
   CoA + Myristoyl-ACP (n-C14:0ACP) <-> acyl carrier protein + Tetradecanoyl-CoA (n-C14:0CoA)  (cytosol)
   Genes: Streptococcus_criceti_MAG_02__testmultiplegenomes.RAST.CDS.2684

33. Phosphatidylserine syntase (n-C18:0), EC 2.7.8.8
   CDP-1,2-dioctadecanoylglycerol + L-serine -> CMP + H+ + phosphatidylserine (dioctadecanoyl, n-C18:0)  (cytosol)

34. Phosphatidylserine decarboxylase (n-C18:0), EC 4.1.1.65
   H+ + phosphatidylserine (dioctadecanoyl, n-C18:0) -> CO2 + phosphatidylethanolamine (dioctadecanoyl, n-C18:0)  (cytosol)

35. CDP-diacylglycerol synthetase (n-C12:0), EC 2.7.7.41
   CTP + H+ + 1,2-didodecanoyl-sn-glycerol 3-phosphate -> CDP-1,2-didodecanoylglycerol + Diphosphate  (cytosol)
   Genes: Streptococcus_criceti_MAG_02__testmultiplegenomes.RAST.CDS.3125

36. CDP-diacylglycerol synthetase (n-C14:0), EC 2.7.7.41
   CTP + H+ + 1,2-ditetradecanoyl-sn-glycerol 3-phosphate -> CDP-1,2-ditetradecanoylglycerol + Diphosphate  (cytosol)
   Genes: Streptococcus_criceti_MAG_02__testmultiplegenomes.RAST.CDS.3125

37. CDP-diacylglycerol synthetase (n-C14:1), EC 2.7.7.41
   CTP + H+ + 1,2-ditetradec-7-enoyl-sn-glycerol 3-phosphate -> CDP-1,2-ditetradec-7-enoylglycerol + Diphosphate  (cytosol)
   Genes: Streptococcus_criceti_MAG_02__testmultiplegenomes.RAST.CDS.3125

38. CDP-diacylglycerol synthetase (n-C16:0), EC 2.7.7.41
   CTP + H+ + 1,2-dihexadecanoyl-sn-glycerol 3-phosphate -> CDP-1,2-dihexadecanoylglycerol + Diphosphate  (cytosol)
   Genes: Streptococcus_criceti_MAG_02__testmultiplegenomes.RAST.CDS.3125

39. CDP-diacylglycerol synthetase (n-C16:1), EC 2.7.7.41
   CTP + H+ + 1,2-dihexadec-9-enoyl-sn-glycerol 3-phosphate -> CDP-1,2-dihexadec-9-enoylglycerol + Diphosphate  (cytosol)
   Genes: Streptococcus_criceti_MAG_02__testmultiplegenomes.RAST.CDS.3125

40. CDP-diacylglycerol synthetase (n-C18:1), EC 2.7.7.41
   CTP + H+ + 1,2-dioctadec-11-enoyl-sn-glycerol 3-phosphate -> CDP-1,2-dioctadec-11-enoylglycerol + Diphosphate  (cytosol)
   Genes: Streptococcus_criceti_MAG_02__testmultiplegenomes.RAST.CDS.3125

41. anteisopentadecanoyl-phosphatidate cytidylyltransferase
   CTP + H+ + 1,2-dianteisopentadecanoyl-sn-glycerol 3-phosphate (12-methyl-tetradecanoyl, anteiso-C15) -> CDP-1,2-dianteisopentadecanoylglycerol (12-methyl-tetradecanoyl, anteiso-C15) + Diphosphate  (cytosol)
   Genes: Streptococcus_criceti_MAG_02__testmultiplegenomes.RAST.CDS.3125

42. anteisoheptadecanoyl-phosphatidate cytidylyltransferase
   CTP + H+ + 1,2-dianteisoheptadecanoyl-sn-glycerol 3-phosphate (14-methyl-hexadecanoyl, anteiso-C17) -> CDP-1,2-dianteisoheptadecanoylglycerol (14-methyl-hexadecanoyl, anteiso-C17) + Diphosphate  (cytosol)
   Genes: Streptococcus_criceti_MAG_02__testmultiplegenomes.RAST.CDS.3125

43. isotetradecanoyl-phosphatidate cytidylyltransferase
   CTP + H+ + 1,2-diisotetradecanoyl-sn-glycerol 3-phosphate (12-methyl-tridecanoyl, iso-C14) -> CDP-1,2-diisotetradecanoylglycerol (12-methyl-tridecanoyl, iso-C14) + Diphosphate  (cytosol)
   Genes: Streptococcus_criceti_MAG_02__testmultiplegenomes.RAST.CDS.3125

44. isopentadecanoyl-phosphatidate cytidylyltransferase
   CTP + H+ + 1,2-diisopentadecanoyl-sn-glycerol 3-phosphate (13-methyl-tetradecanoyl, iso-C15) -> CDP-1,2-diisopentadecanoylglycerol (13-methyl-tetradecanoyl, iso-C15) + Diphosphate  (cytosol)
   Genes: Streptococcus_criceti_MAG_02__testmultiplegenomes.RAST.CDS.3125

45. isohexadecanoyl-phosphatidate cytidylyltransferase
   CTP + H+ + 1,2-diisohexadecanoyl-sn-glycerol 3-phosphate (14-methyl-pentadecanoyl, iso-C16) -> CDP-1,2-diisohexadecanoylglycerol (14-methyl-pentadecanoyl, iso-C16) + Diphosphate  (cytosol)
   Genes: Streptococcus_criceti_MAG_02__testmultiplegenomes.RAST.CDS.3125

46. isoheptadecanoyl-phosphatidate cytidylyltransferase
   CTP + H+ + 1,2-diisoheptadecanoyl-sn-glycerol 3-phosphate (15-methyl-hexadecanoyl, iso-C17) -> CDP-1,2-diisoheptadecanoylglycerol (15-methyl-hexadecanoyl, iso-C17) + Diphosphate  (cytosol)
   Genes: Streptococcus_criceti_MAG_02__testmultiplegenomes.RAST.CDS.3125

47. Glycerophosphodiester Phosphodiesterase (Glycerophosphocholine), EC 3.1.4.2, 3.1.4.46
   sn-Glycero-3-phosphocholine + H2O -> Choline + Glycerol 3-phosphate + H+  (cytosol)
   Genes: Streptococcus_criceti_MAG_02__testmultiplegenomes.RAST.CDS.2533

48. Glycerophosphodiester phosphodiesterase (Glycerophosphoserine), EC 3.1.4.46
   Glycerophosphoserine + H2O -> Glycerol 3-phosphate + H+ + L-serine  (cytosol)
   Genes: Streptococcus_criceti_MAG_02__testmultiplegenomes.RAST.CDS.2533

49. Lysophospholipase L1 (2-acylglycerophosphotidate, n-C14:0)
   1-tetradecanoyl-sn-glycerol 3-phosphate + H2O -> Glycerol 3-phosphate + H+ + tetradecanoate (n-C14:0)  (cytosol)
   Genes: Streptococcus_criceti_MAG_02__testmultiplegenomes.RAST.CDS.1578

50. Lysophospholipase L1 (2-acylglycerophosphotidate, n-C16:1)
   1-hexadec-9-enoyl-sn-glycerol 3-phosphate + H2O -> Glycerol 3-phosphate + H+ + Hexadecenoate (n-C16:1)  (cytosol)
   Genes: Streptococcus_criceti_MAG_02__testmultiplegenomes.RAST.CDS.1578

51. Lysophospholipase L1 (2-acylglycerophosphotidate, n-C18:0)
   1-octadecanoyl-sn-glycerol 3-phosphate + H2O -> Glycerol 3-phosphate + H+ + octadecanoate (n-C18:0)  (cytosol)
   Genes: Streptococcus_criceti_MAG_02__testmultiplegenomes.RAST.CDS.1578

52. Lysophospholipase L1 (2-acylglycerophosphotidate, n-C18:1)
   1-octadec-11-enoyl-sn-glycerol 3-phosphate + H2O -> Glycerol 3-phosphate + H+ + octadecenoate (n-C18:1)  (cytosol)
   Genes: Streptococcus_criceti_MAG_02__testmultiplegenomes.RAST.CDS.1578

53. Lysophospholipase L1 (2-acylglycerophosphoethanolamine, n-C12:0)
   1-Acyl-sn-glycero-3-phosphoethanolamine (n-C12:0) + H2O -> laurate + sn-Glycero-3-phosphoethanolamine + H+  (cytosol)
   Genes: Streptococcus_criceti_MAG_02__testmultiplegenomes.RAST.CDS.1578

54. Glycerophosphodiester phosphodiesterase (Glycerophosphoethanolamine), EC 3.1.4.2, 3.1.4.46
   sn-Glycero-3-phosphoethanolamine + H2O -> Ethanolamine + Glycerol 3-phosphate + H+  (cytosol)
   Genes: Streptococcus_criceti_MAG_02__testmultiplegenomes.RAST.CDS.2533

55. Lysophospholipase L1 (2-acylglycerophosphoethanolamine, n-C14:0)
   1-Acyl-sn-glycero-3-phosphoethanolamine (n-C14:0) + H2O -> sn-Glycero-3-phosphoethanolamine + H+ + tetradecanoate (n-C14:0)  (cytosol)
   Genes: Streptococcus_criceti_MAG_02__testmultiplegenomes.RAST.CDS.1578

56. Lysophospholipase L1 (2-acylglycerophosphoethanolamine, n-C14:1)
   1-Acyl-sn-glycero-3-phosphoethanolamine (n-C14:1) + H2O -> sn-Glycero-3-phosphoethanolamine + H+ + tetradecenoate (n-C14:1)  (cytosol)
   Genes: Streptococcus_criceti_MAG_02__testmultiplegenomes.RAST.CDS.1578

57. Lysophospholipase L1 (2-acylglycerophosphoethanolamine, n-C16:0)
   1-Acyl-sn-glycero-3-phosphoethanolamine (n-C16:0) + H2O -> sn-Glycero-3-phosphoethanolamine + H+ + Hexadecanoate (n-C16:0)  (cytosol)
   Genes: Streptococcus_criceti_MAG_02__testmultiplegenomes.RAST.CDS.1578

58. Lysophospholipase L1 (2-acylglycerophosphoethanolamine, n-C16:1)
   1-Acyl-sn-glycero-3-phosphoethanolamine (n-C16:1) + H2O -> sn-Glycero-3-phosphoethanolamine + H+ + Hexadecenoate (n-C16:1)  (cytosol)
   Genes: Streptococcus_criceti_MAG_02__testmultiplegenomes.RAST.CDS.1578

59. Lysophospholipase L1 (2-acylglycerophosphoglycerol, n-C12:0)
   1-Acyl-sn-glycero-3-phosphoglycerol (n-C12:0) + H2O -> laurate + Glycerophosphoglycerol + H+  (cytosol)
   Genes: Streptococcus_criceti_MAG_02__testmultiplegenomes.RAST.CDS.1578

60. Glycerophosphodiester phosphodiesterase (Glycerophosphoglycerol), EC 3.1.4.46
   Glycerophosphoglycerol + H2O -> Glycerol 3-phosphate + Glycerol + H+  (cytosol)
   Genes: Streptococcus_criceti_MAG_02__testmultiplegenomes.RAST.CDS.2533

61. Lysophospholipase L1 (2-acylglycerophosphoglycerol, n-C14:0)
   1-Acyl-sn-glycero-3-phosphoglycerol (n-C14:0) + H2O -> Glycerophosphoglycerol + H+ + tetradecanoate (n-C14:0)  (cytosol)
   Genes: Streptococcus_criceti_MAG_02__testmultiplegenomes.RAST.CDS.1578

62. Lysophospholipase L1 (2-acylglycerophosphoglycerol, n-C14:1)
   1-Acyl-sn-glycero-3-phosphoglycerol (n-C14:1) + H2O -> Glycerophosphoglycerol + H+ + tetradecenoate (n-C14:1)  (cytosol)
   Genes: Streptococcus_criceti_MAG_02__testmultiplegenomes.RAST.CDS.1578

63. Lysophospholipase L1 (2-acylglycerophosphoglycerol, n-C16:0)
   1-Acyl-sn-glycero-3-phosphoglycerol (n-C16:0) + H2O -> Glycerophosphoglycerol + H+ + Hexadecanoate (n-C16:0)  (cytosol)
   Genes: Streptococcus_criceti_MAG_02__testmultiplegenomes.RAST.CDS.1578

64. Lysophospholipase L1 (2-acylglycerophosphoglycerol, n-C16:1)
   1-Acyl-sn-glycero-3-phosphoglycerol (n-C16:1) + H2O -> Glycerophosphoglycerol + H+ + Hexadecenoate (n-C16:1)  (cytosol)
   Genes: Streptococcus_criceti_MAG_02__testmultiplegenomes.RAST.CDS.1578

65. Lysophospholipase L1 (2-acylglycerophosphoglycerol, n-C18:0)
   1-Acyl-sn-glycero-3-phosphoglycerol (n-C18:0) + H2O -> Glycerophosphoglycerol + H+ + octadecanoate (n-C18:0)  (cytosol)
   Genes: Streptococcus_criceti_MAG_02__testmultiplegenomes.RAST.CDS.1578

66. Lysophospholipase L1 (2-acylglycerophosphoglycerol, n-C18:1)
   1-Acyl-sn-glycero-3-phosphoglycerol (n-C18:1) + H2O -> Glycerophosphoglycerol + H+ + octadecenoate (n-C18:1)  (cytosol)
   Genes: Streptococcus_criceti_MAG_02__testmultiplegenomes.RAST.CDS.1578

67. Lysophospholipase L2 (2-acylglycerophosphotidate, n-C12:0), EC 3.1.1.5
   2-dodecanoyl-sn-glycerol 3-phosphate + H2O -> laurate + Glycerol 3-phosphate + 2 H+  (cytosol)
   Genes: Streptococcus_criceti_MAG_02__testmultiplegenomes.RAST.CDS.1578

68. Lysophospholipase L2 (2-acylglycerophosphotidate, n-C14:0), EC 3.1.1.5
   2-tetradecanoyl-sn-glycerol 3-phosphate + H2O -> Glycerol 3-phosphate + 2 H+ + tetradecanoate (n-C14:0)  (cytosol)
   Genes: Streptococcus_criceti_MAG_02__testmultiplegenomes.RAST.CDS.1578

69. Lysophospholipase L2 (2-acylglycerophosphotidate, n-C14:1), EC 3.1.1.5
   2-tetradec-7-enoyl-sn-glycerol 3-phosphate + H2O -> Glycerol 3-phosphate + 2 H+ + tetradecenoate (n-C14:1)  (cytosol)
   Genes: Streptococcus_criceti_MAG_02__testmultiplegenomes.RAST.CDS.1578

70. Lysophospholipase L2 (2-acylglycerophosphotidate, n-C16:0), EC 3.1.1.5
   2-hexadecanoyl-sn-glycerol 3-phosphate + H2O -> Glycerol 3-phosphate + 2 H+ + Hexadecanoate (n-C16:0)  (cytosol)
   Genes: Streptococcus_criceti_MAG_02__testmultiplegenomes.RAST.CDS.1578

71. Lysophospholipase L2 (2-acylglycerophosphotidate, n-C16:1)
   2-hexadec-9-enoyl-sn-glycerol 3-phosphate + H2O -> Glycerol 3-phosphate + 2 H+ + Hexadecenoate (n-C16:1)  (cytosol)
   Genes: Streptococcus_criceti_MAG_02__testmultiplegenomes.RAST.CDS.1578

72. Lysophospholipase L2 (2-acylglycerophosphotidate, n-C18:0), EC 3.1.1.5
   2-octadecanoyl-sn-glycerol 3-phosphate + H2O -> Glycerol 3-phosphate + 2 H+ + octadecanoate (n-C18:0)  (cytosol)
   Genes: Streptococcus_criceti_MAG_02__testmultiplegenomes.RAST.CDS.1578

73. Lysophospholipase L2 (2-acylglycerophosphotidate, n-C18:1)
   2-octadec-11-enoyl-sn-glycerol 3-phosphate + H2O -> Glycerol 3-phosphate + 2 H+ + octadecenoate (n-C18:1)  (cytosol)
   Genes: Streptococcus_criceti_MAG_02__testmultiplegenomes.RAST.CDS.1578

74. Lysophospholipase L2 (2-acylglycerophosphoethanolamine, n-C12:0)
   2-Acyl-sn-glycero-3-phosphoethanolamine (n-C12:0) + H2O -> laurate + sn-Glycero-3-phosphoethanolamine + H+  (cytosol)
   Genes: Streptococcus_criceti_MAG_02__testmultiplegenomes.RAST.CDS.1578

75. Lysophospholipase L2 (2-acylglycerophosphoethanolamine, n-C14:0)
   2-Acyl-sn-glycero-3-phosphoethanolamine (n-C14:0) + H2O -> sn-Glycero-3-phosphoethanolamine + H+ + tetradecanoate (n-C14:0)  (cytosol)
   Genes: Streptococcus_criceti_MAG_02__testmultiplegenomes.RAST.CDS.1578

76. Lysophospholipase L2 (2-acylglycerophosphoethanolamine, n-C14:1)
   2-Acyl-sn-glycero-3-phosphoethanolamine (n-C14:1) + H2O -> sn-Glycero-3-phosphoethanolamine + H+ + tetradecenoate (n-C14:1)  (cytosol)
   Genes: Streptococcus_criceti_MAG_02__testmultiplegenomes.RAST.CDS.1578

77. Lysophospholipase L2 (2-acylglycerophosphoethanolamine, n-C16:0), EC 3.1.1.5
   2-Acyl-sn-glycero-3-phosphoethanolamine (n-C16:0) + H2O -> sn-Glycero-3-phosphoethanolamine + H+ + Hexadecanoate (n-C16:0)  (cytosol)
   Genes: Streptococcus_criceti_MAG_02__testmultiplegenomes.RAST.CDS.1578

78. Lysophospholipase L2 (2-acylglycerophosphoethanolamine, n-C16:1)
   2-Acyl-sn-glycero-3-phosphoethanolamine (n-C16:1) + H2O -> sn-Glycero-3-phosphoethanolamine + H+ + Hexadecenoate (n-C16:1)  (cytosol)
   Genes: Streptococcus_criceti_MAG_02__testmultiplegenomes.RAST.CDS.1578

79. Lysophospholipase L2 (2-acylglycerophosphoethanolamine, n-C18:0), EC 3.1.1.5
   2-Acyl-sn-glycero-3-phosphoethanolamine (n-C18:0) + H2O -> sn-Glycero-3-phosphoethanolamine + H+ + octadecanoate (n-C18:0)  (cytosol)
   Genes: Streptococcus_criceti_MAG_02__testmultiplegenomes.RAST.CDS.1578

80. Lysophospholipase L2 (2-acylglycerophosphoethanolamine, n-C18:1)
   2-Acyl-sn-glycero-3-phosphoethanolamine (n-C18:1) + H2O -> sn-Glycero-3-phosphoethanolamine + H+ + octadecenoate (n-C18:1)  (cytosol)
   Genes: Streptococcus_criceti_MAG_02__testmultiplegenomes.RAST.CDS.1578

81. Lysophospholipase L2 (2-acylglycerophosphoglycerol, n-C12:0)
   2-Acyl-sn-glycero-3-phosphoglycerol (n-C12:0) + H2O -> laurate + Glycerophosphoglycerol + H+  (cytosol)
   Genes: Streptococcus_criceti_MAG_02__testmultiplegenomes.RAST.CDS.1578

82. Lysophospholipase L2 (2-acylglycerophosphoglycerol, n-C14:0)
   2-Acyl-sn-glycero-3-phosphoglycerol (n-C14:0) + H2O -> Glycerophosphoglycerol + H+ + tetradecanoate (n-C14:0)  (cytosol)
   Genes: Streptococcus_criceti_MAG_02__testmultiplegenomes.RAST.CDS.1578

83. Lysophospholipase L2 (2-acylglycerophosphoglycerol, n-C14:1)
   2-Acyl-sn-glycero-3-phosphoglycerol (n-C14:1) + H2O -> Glycerophosphoglycerol + H+ + tetradecenoate (n-C14:1)  (cytosol)
   Genes: Streptococcus_criceti_MAG_02__testmultiplegenomes.RAST.CDS.1578

84. Lysophospholipase L2 (2-acylglycerophosphoglycerol, n-C16:0)
   2-Acyl-sn-glycero-3-phosphoglycerol (n-C16:0) + H2O -> Glycerophosphoglycerol + H+ + Hexadecanoate (n-C16:0)  (cytosol)
   Genes: Streptococcus_criceti_MAG_02__testmultiplegenomes.RAST.CDS.1578

85. Lysophospholipase L2 (2-acylglycerophosphoglycerol, n-C16:1)
   2-Acyl-sn-glycero-3-phosphoglycerol (n-C16:1) + H2O -> Glycerophosphoglycerol + H+ + Hexadecenoate (n-C16:1)  (cytosol)
   Genes: Streptococcus_criceti_MAG_02__testmultiplegenomes.RAST.CDS.1578

86. Lysophospholipase L2 (2-acylglycerophosphoglycerol, n-C18:0)
   2-Acyl-sn-glycero-3-phosphoglycerol (n-C18:0) + H2O -> Glycerophosphoglycerol + H+ + octadecanoate (n-C18:0)  (cytosol)
   Genes: Streptococcus_criceti_MAG_02__testmultiplegenomes.RAST.CDS.1578

87. Lysophospholipase L2 (2-acylglycerophosphoglycerol, n-C18:1)
   2-Acyl-sn-glycero-3-phosphoglycerol (n-C18:1) + H2O -> Glycerophosphoglycerol + H+ + octadecenoate (n-C18:1)  (cytosol)
   Genes: Streptococcus_criceti_MAG_02__testmultiplegenomes.RAST.CDS.1578

88. Malonyl-ACP synthase
   Acetoacetyl-ACP + CO2 + CoA -> Acetyl-CoA + H+ + Malonyl-[acyl-carrier protein]  (cytosol)
   Genes: Streptococcus_criceti_MAG_02__testmultiplegenomes.RAST.CDS.3361

89. apolipoprotein N acyl transferase
   Acetyl-CoA + H2O + 2,3,4,5-Tetrahydrodipicolinate <-> N Acetyl L 2 amino 6 oxopimelate + CoA  (cytosol)
   Genes: Streptococcus_criceti_MAG_02__testmultiplegenomes.RAST.CDS.3219

Subsystem: Glycerophospholipid metabolism